# Biosynthesis of secondary metabolites - Burkholderia pseudomallei 1710b (part 2 of 3)
KEGG pathway bpm01110
Organism: Burkholderia pseudomallei 1710b (Prokaryotes > Bacteria > Betaproteobacteria > Burkholderia)
The steps and any description are KEGG's general ones. This genome's genes are matched to them by orthology.

## Ornithine-ammonia cycle (module M00978, partly present)
2. L-Glutamine <=> Carbamoyl phosphate. 2 ATP + L-Glutamine + HCO3- + H2O <=> 2 ADP + Orthophosphate + L-Glutamate + Carbamoyl phosphate (R00575, EC 6.3.5.5). Catalysed by carbamoyl-phosphate synthase large subunit: carB (BURPS1710b_1610); carbamoyl-phosphate synthase small subunit: carA (BURPS1710b_1608).
3. Carbamoyl phosphate <=> L-Citrulline. Carbamoyl phosphate + L-Ornithine <=> Orthophosphate + L-Citrulline (R01398, EC 2.1.3.3). Catalysed by ornithine carbamoyltransferase: argF (BURPS1710b_1073), argF (BURPS1710b_2127).
4. L-Citrulline <=> N-(L-Arginino)succinate. ATP + L-Citrulline + L-Aspartate <=> AMP + Diphosphate + N-(L-Arginino)succinate (R01954, EC 6.3.4.5). Catalysed by argininosuccinate synthase: argG (BURPS1710b_0501), argG (BURPS1710b_2152).
5. N-(L-Arginino)succinate <=> L-Arginine. N-(L-Arginino)succinate <=> Fumarate + L-Arginine (R01086, EC 4.3.2.1). Catalysed by argininosuccinate lyase: argH (BURPS1710b_1219), argH (BURPS1710b_2153), BURPS1710b_2158, BURPS1710b_2646.
6. L-Arginine <=> CO2 + Ammonia. Reaction R13308. No gene is listed for this step.

## Trehalose biosynthesis, D-glucose-1P => trehalose (module M00565, partly present)
1. D-Glucose 1-phosphate <=> ADP-glucose. Reaction R00948. No gene is listed for this step.
2. ADP-glucose <=> Amylose. Reaction R02421. No gene is listed for this step.
3. Amylose <=> Starch (R02110, EC 2.4.1.18). Catalysed by 1,4-alpha-glucan branching enzyme: glgB (BURPS1710b_1737).
4. Starch <=> Maltodextrin. Starch + n H2O <=> (n+1) Maltodextrin (R11261, EC 3.2.1.68). Catalysed by isoamylase: glgX (BURPS1710b_1736).
5. Maltodextrin <=> 1-alpha-D-[(1->4)-alpha-D-Glucosyl](n-1)-alpha-D-glucopyranoside (R01824, EC 5.4.99.15). Catalysed by (1->4)-alpha-D-glucan 1-alpha-D-glucosylmutase: treY (BURPS1710b_1733).
6. 1-alpha-D-[(1->4)-alpha-D-Glucosyl](n-1)-alpha-D-glucopyranoside <=> alpha,alpha-Trehalose. 1-alpha-D-[(1->4)-alpha-D-Glucosyl](n-1)-alpha-D-glucopyranoside + H2O <=> alpha,alpha-Trehalose + Maltodextrin (R11256, EC 3.2.1.141). Catalysed by maltooligosyltrehalose trehalohydrolase: treZ (BURPS1710b_1735).

## dTDP-L-Rha biosynthesis, Glc-1P => dTDP-L-Rha (module M00793, partly present)
1. D-Glucose 1-phosphate <=> dTDP-glucose. dTTP + D-Glucose 1-phosphate <=> Diphosphate + dTDP-glucose (R02328, EC 2.7.7.24). Catalysed by glucose-1-phosphate thymidylyltransferase: rfbA (BURPS1710b_3162).
2. dTDP-glucose <=> dTDP-4-oxo-6-deoxy-D-glucose. dTDP-glucose <=> dTDP-4-oxo-6-deoxy-D-glucose + H2O (R06513, EC 4.2.1.46). Catalysed by dTDP-glucose 4,6-dehydratase: rfbB (BURPS1710b_3163).
3. dTDP-4-oxo-6-deoxy-D-glucose <=> dTDP-4-dehydro-beta-L-rhamnose. Reaction R06514. No gene is listed for this step.
4. dTDP-4-dehydro-beta-L-rhamnose <=> dTDP-L-rhamnose. dTDP-L-rhamnose + NADP+ <=> dTDP-4-dehydro-beta-L-rhamnose + NADPH + H+ (R02777, EC 1.1.1.133). Catalysed by dTDP-4-dehydrorhamnose reductase: rfbD (BURPS1710b_3161).

## C10-C20 isoprenoid biosynthesis, bacteria (module M00364, partly present)
1. Dimethylallyl diphosphate + Isopentenyl diphosphate <=> Geranyl diphosphate. Dimethylallyl diphosphate + Isopentenyl diphosphate <=> Diphosphate + Geranyl diphosphate (R01658, EC 2.5.1.1). Catalysed by farnesyl diphosphate synthase: ispA (BURPS1710b_A0218), ispA (BURPS1710b_A0843).
2. Geranyl diphosphate + Isopentenyl diphosphate <=> trans,trans-Farnesyl diphosphate. Geranyl diphosphate + Isopentenyl diphosphate <=> Diphosphate + trans,trans-Farnesyl diphosphate (R02003, EC 2.5.1.10). Catalysed by farnesyl diphosphate synthase: ispA.
3. trans,trans-Farnesyl diphosphate + Isopentenyl diphosphate <=> Geranylgeranyl diphosphate. Reaction R02061. No gene is listed for this step.

## Further reactions
  trans,trans-Farnesyl diphosphate <=> Presqualene diphosphate. 2 trans,trans-Farnesyl diphosphate <=> Diphosphate + Presqualene diphosphate (R00702, EC 2.5.1.21). Catalysed by farnesyl-diphosphate farnesyltransferase: sqs (BURPS1710b_A1762).
  Presqualene diphosphate <=> Squalene. Presqualene diphosphate + NADPH + H+ <=> Diphosphate + Squalene + NADP+ (R02872, EC 2.5.1.21). Catalysed by farnesyl-diphosphate farnesyltransferase: sqs.
  3-Oxo-OPC8-CoA <=> OPC6-CoA. OPC6-CoA + Acetyl-CoA <=> CoA + 3-Oxo-OPC8-CoA (R07891, EC 2.3.1.16). Catalysed by acetyl-CoA acyltransferase: atoB-2 (BURPS1710b_2453), fadA (BURPS1710b_0859).
  3-Oxo-OPC6-CoA <=> OPC4-CoA. OPC4-CoA + Acetyl-CoA <=> CoA + 3-Oxo-OPC6-CoA (R07895, EC 2.3.1.16). Catalysed by acetyl-CoA acyltransferase: atoB-2, fadA.
  3-Oxo-OPC4-CoA <=> (+)-7-Isojasmonic acid CoA. (+)-7-Isojasmonic acid CoA + Acetyl-CoA <=> CoA + 3-Oxo-OPC4-CoA (R07899, EC 2.3.1.16). Catalysed by acetyl-CoA acyltransferase: atoB-2, fadA.
  Geranylgeranyl diphosphate <=> Prephytoene diphosphate. 2 Geranylgeranyl diphosphate <=> Diphosphate + Prephytoene diphosphate (R02065, EC 2.5.1.32). Catalysed by 15-cis-phytoene synthase: BURPS1710b_2502.
  Prephytoene diphosphate <=> 15-cis-Phytoene. Prephytoene diphosphate <=> Diphosphate + 15-cis-Phytoene (R04218, EC 2.5.1.32). Catalysed by 15-cis-phytoene synthase: BURPS1710b_2502.
  Acetyl-CoA <=> Acetoacetyl-CoA. 2 Acetyl-CoA <=> CoA + Acetoacetyl-CoA (R00238, EC 2.3.1.16, 2.3.1.9). Catalysed by acetyl-CoA C-acetyltransferase: BURPS1710b_0286, fadA (BURPS1710b_0579), bktB (BURPS1710b_2325), phbA (BURPS1710b_2330), atoB-2; acetyl-CoA acyltransferase: atoB-2, fadA.
  trans-Anhydromevalonate 5-phosphate <=> Isopentenyl phosphate. trans-Anhydromevalonate 5-phosphate <=> Isopentenyl phosphate + CO2 (R12895, EC 4.1.1.126). Catalysed by flavin prenyltransferase: ubiX.
  5-Methylphenazine-1-carboxylate <=> Pyocyanine. 5-Methylphenazine-1-carboxylate + NADH + Oxygen <=> Pyocyanine + NAD+ + CO2 + H2O (R11346, EC 1.14.13.218). Catalysed by 5-methylphenazine-1-carboxylate 1-monooxygenase: BURPS1710b_A1214.
  Chorismate <=> Isochorismate (R01717, EC 5.4.4.2). Catalysed by salicylate biosynthesis isochorismate synthase: pchA (BURPS1710b_A2145).
  2-Phosphoglycolate <=> Glycolate. 2-Phosphoglycolate + H2O <=> Glycolate + Orthophosphate (R01334, EC 3.1.3.18). Catalysed by phosphoglycolate phosphatase: BURPS1710b_2916, gph (BURPS1710b_3574).
  Glycolate + Oxygen <=> Glyoxylate + Hydrogen peroxide (R00475, EC 1.1.3.15). Catalysed by glycolate dehydrogenase FAD-linked subunit: glcD (BURPS1710b_3342); glycolate dehydrogenase FAD-binding subunit: glcE (BURPS1710b_3343); glycolate dehydrogenase iron-sulfur subunit: glcF (BURPS1710b_3345).
  Hydrogen peroxide <=> Oxygen. 2 Hydrogen peroxide <=> Oxygen + 2 H2O (R00009, EC 1.11.1.6). Catalysed by catalase: BURPS1710b_0295, katE (BURPS1710b_A1340), katB (BURPS1710b_A2604).
  Glyoxylate + L-Glutamate <=> 2-Oxoglutarate + Glycine. Glycine + 2-Oxoglutarate <=> Glyoxylate + L-Glutamate (R00372, EC 2.6.1.-). Catalysed by 2-aminoadipate transaminase: BURPS1710b_1314, BURPS1710b_A0496.
  Glycine <=> L-Serine. 5,10-Methylenetetrahydrofolate + Glycine + H2O <=> Tetrahydrofolate + L-Serine (R00945, EC 2.1.2.1). Catalysed by glycine hydroxymethyltransferase: glyA (BURPS1710b_3250), glyA (BURPS1710b_A2106).
  Hydroxypyruvate <=> D-Glycerate. D-Glycerate + NAD+ <=> Hydroxypyruvate + NADH + H+ (R01388, EC 1.1.1.81). Catalysed by glyoxylate/hydroxypyruvate/2-ketogluconate reductase: tkrA (BURPS1710b_2286), BURPS1710b_2926; glyoxylate/hydroxypyruvate reductase: BURPS1710b_0544.
  Hydroxypyruvate <=> D-Glycerate. D-Glycerate + NADP+ <=> Hydroxypyruvate + NADPH + H+ (R01392, EC 1.1.1.79, 1.1.1.81). Catalysed by glyoxylate/hydroxypyruvate/2-ketogluconate reductase: tkrA, BURPS1710b_2926; glyoxylate/hydroxypyruvate reductase: BURPS1710b_0544.
  Glycine <=> Ammonia. Glycine + Tetrahydrofolate + NAD+ <=> 5,10-Methylenetetrahydrofolate + Ammonia + CO2 + NADH + H+ (R01221, EC 1.4.1.27). Catalysed by glycine cleavage system P protein (glycine dehydrogenase): gcvP (BURPS1710b_0129); dihydrolipoyl dehydrogenase: lpdA (BURPS1710b_1926), lpdA (BURPS1710b_2743), lpdA (BURPS1710b_A1408); glycine cleavage system T protein (aminomethyltransferase): gcvT (BURPS1710b_0127); glycine cleavage system H protein: gcvH (BURPS1710b_0128).
  Demethylmenaquinol <=> Menaquinol. Demethylmenaquinol + S-Adenosyl-L-methionine <=> Menaquinol + S-Adenosyl-L-homocysteine (R09736, EC 2.1.1.163). Catalysed by demethylmenaquinone methyltransferase / 2-methoxy-6-polyprenyl-1,4-benzoquinol methylase: ubiE.
  D-Fructose 6-phosphate <=> D-Mannose 6-phosphate. D-Mannose 6-phosphate <=> D-Fructose 6-phosphate (R00772, EC 5.3.1.8). Catalysed by mannose-1-phosphate guanylyltransferase / mannose-6-phosphate isomerase: BURPS1710b_0808, BURPS1710b_3304, BURPS1710b_A0919.
  D-Mannose 6-phosphate <=> D-Mannose 1-phosphate (R01818, EC 5.4.2.8). Catalysed by phosphomannomutase / phosphoglucomutase: BURPS1710b_3143.
  D-Mannose 1-phosphate <=> GDP-mannose. GTP + D-Mannose 1-phosphate <=> Diphosphate + GDP-mannose (R00885, EC 2.7.7.13). Catalysed by mannose-1-phosphate guanylyltransferase / mannose-6-phosphate isomerase: BURPS1710b_0808, BURPS1710b_3304, BURPS1710b_A0919.
  Isopenicillin N <=> Penicillin N (R04147, EC 5.1.1.17). Catalysed by isopenicillin-N epimerase: cefD (BURPS1710b_A2417).
  Tetracycline <=> Chlortetracycline. Tetracycline + FADH2 + Cl- + Oxygen + H+ <=> Chlortetracycline + FAD + 2 H2O (R11478, EC 1.14.19.49). Catalysed by tetracycline 7-halogenase / FADH2 O2-dependent halogenase: prnC.
  Uroporphyrinogen III <=> Precorrin 2. 2 S-Adenosyl-L-methionine + Uroporphyrinogen III <=> 2 S-Adenosyl-L-homocysteine + Precorrin 2 (R03194, EC 2.1.1.107). Catalysed by uroporphyrin-III C-methyltransferase: cobA (BURPS1710b_1171), cobA-2 (BURPS1710b_A0245); uroporphyrinogen III methyltransferase / synthase: hemX.
  Anthranilate <=> Anthraniloyl-CoA. ATP + Anthranilate + CoA <=> AMP + Diphosphate + Anthraniloyl-CoA (R00982, EC 6.2.1.32). Catalysed by 2-aminobenzoate-CoA ligase: BURPS1710b_A2033.
  Anthraniloyl-CoA <=> 2-Methylquinolin-4-ol. Anthraniloyl-CoA + 2 Malonyl-CoA <=> 2-Methylquinolin-4-ol + 3 CO2 + 3 CoA (R12049, EC 2.3.1.-). Catalysed by acyl carrier protein: BURPS1710b_0097, acpP (BURPS1710b_2904).
  Indoleglycerol phosphate <=> Indole. Indoleglycerol phosphate <=> Indole + D-Glyceraldehyde 3-phosphate (R02340, EC 4.2.1.20). Catalysed by tryptophan synthase alpha chain: trpA; tryptophan synthase beta chain: trpB.
  L-Methionine <=> S-Adenosyl-L-methionine. Orthophosphate + Diphosphate + S-Adenosyl-L-methionine <=> ATP + L-Methionine + H2O (R00177, EC 2.5.1.6). Catalysed by S-adenosylmethionine synthetase: metK (BURPS1710b_0395).
  (2-Aminobenzoyl)acetyl-CoA <=> (2-Aminobenzoyl)acetate. (2-Aminobenzoyl)acetyl-CoA + H2O <=> (2-Aminobenzoyl)acetate + CoA (R11542, EC 3.1.2.32). Catalysed by 2-aminobenzoylacetyl-CoA thioesterase: BURPS1710b_A2038.
  L-4-Hydroxyphenylglycine + L-Arginine + L-Serine <=> Nocardicin G. 5 ATP + 3 L-4-Hydroxyphenylglycine + L-Arginine + L-Serine + H2O <=> 5 AMP + 5 Diphosphate + Nocardicin G + L-4-Hydroxyphenylglycyl-L-arginine (R10880). Catalysed by MbtH protein: BURPS1710b_2077, BURPS1710b_2147, BURPS1710b_A0270.
  Phosphoenolpyruvate <=> 3-Phosphonopyruvate (R00661, EC 5.4.2.9). Catalysed by phosphoenolpyruvate phosphomutase: pepM (BURPS1710b_A2065).
  3-Phosphonopyruvate <=> Phosphonoacetaldehyde. 3-Phosphonopyruvate <=> Phosphonoacetaldehyde + CO2 (R04053, EC 4.1.1.82). Catalysed by phosphonopyruvate decarboxylase: ppd (BURPS1710b_A2064), fom2 (BURPS1710b_A2172).
  L-Serine <=> O-Acetyl-L-serine. L-Serine + Acetyl-CoA <=> O-Acetyl-L-serine + CoA (R00586, EC 2.3.1.30). Catalysed by serine O-acetyltransferase: cysE (BURPS1710b_2686), srpH (BURPS1710b_A0365), cysE (BURPS1710b_A1547).
  Prephenate <=> L-Arogenate. Oxaloacetate + L-Arogenate <=> L-Aspartate + Prephenate (R01731, EC 2.6.1.57). Catalysed by aromatic-amino-acid transaminase: tyrB2, tyrB, tyrB1.
  L-Arogenate <=> L-Phenylalanine. L-Arogenate <=> L-Phenylalanine + H2O + CO2 (R00691, EC 4.2.1.51, 4.2.1.91). Catalysed by cyclohexadienyl dehydratase: pheC; chorismate mutase / prephenate dehydratase: pheA.
  3-Dehydroshikimate <=> 3,4-Dihydroxybenzoate. 3-Dehydroshikimate <=> 3,4-Dihydroxybenzoate + H2O (R01627, EC 4.2.1.118). Catalysed by 3-dehydroshikimate dehydratase: BURPS1710b_A1894.
  L-Glutamate + L-Cysteine => gamma-L-Glutamyl-L-cysteine. ATP + L-Glutamate + L-Cysteine <=> ADP + Orthophosphate + gamma-L-Glutamyl-L-cysteine (R00894, EC 6.3.2.2). Catalysed by glutamate---cysteine ligase: gshA (BURPS1710b_0324), gshA (BURPS1710b_0654).
  L-Histidine => Hercynine. L-Histidine + 3 S-Adenosyl-L-methionine + H+ <=> Hercynine + 3 S-Adenosyl-L-homocysteine (R01169, EC 2.1.1.44). Catalysed by L-histidine Nalpha-methyltransferase: BURPS1710b_A2289.
  trans,trans-Farnesyl diphosphate <=> di-trans,poly-cis-Undecaprenyl diphosphate. trans,trans-Farnesyl diphosphate + 8 Isopentenyl diphosphate <=> di-trans,poly-cis-Undecaprenyl diphosphate + 8 Diphosphate (R06447, EC 2.5.1.31). Catalysed by undecaprenyl diphosphate synthase: uppS (BURPS1710b_2579).
  trans,trans-Farnesyl diphosphate <=> all-trans-Octaprenyl diphosphate. trans,trans-Farnesyl diphosphate + 5 Isopentenyl diphosphate <=> all-trans-Octaprenyl diphosphate + 5 Diphosphate (R09248, EC 2.5.1.90). Catalysed by octaprenyl-diphosphate synthase: ispB (BURPS1710b_3524).
  S-Farnesyl protein <=> Protein C-terminal S-farnesyl-L-cysteine. S-Farnesyl protein + H2O <=> Protein C-terminal S-farnesyl-L-cysteine + Peptide (R09845, EC 3.4.24.84). Catalysed by STE24 endopeptidase: BURPS1710b_2959.
  Acyl-carrier protein + Malonyl-CoA <=> Malonyl-[acyl-carrier protein]. Malonyl-CoA + Acyl-carrier protein <=> CoA + Malonyl-[acyl-carrier protein] (R01626, EC 2.3.1.39). Catalysed by [acyl-carrier-protein] S-malonyltransferase: BURPS1710b_1590, fabD (BURPS1710b_2906).
  Acetyl-CoA <=> Malonyl-CoA. ATP + Acetyl-CoA + HCO3- <=> ADP + Orthophosphate + Malonyl-CoA (R00742, EC 6.4.1.2). Catalysed by acetyl-CoA carboxylase, biotin carboxylase subunit: accC (BURPS1710b_3501), accC (BURPS1710b_A1721); acetyl-CoA carboxylase carboxyl transferase subunit alpha: accA (BURPS1710b_2679); acetyl-CoA carboxylase carboxyl transferase subunit beta: accD (BURPS1710b_A0766); acetyl-CoA carboxylase biotin carboxyl carrier protein: accB (BURPS1710b_3500), BURPS1710b_A1722.
  Acetaldehyde <=> Acetate. Acetaldehyde + NAD+ + H2O <=> Acetate + NADH + H+ (R00710, EC 1.2.1.3). Catalysed by aldehyde dehydrogenase (NAD+): BURPS1710b_1235, aldA (BURPS1710b_2317).
  Acetate <=> Acetyl-CoA. ATP + Acetate + CoA <=> AMP + Diphosphate + Acetyl-CoA (R00235, EC 6.2.1.1). Catalysed by acetyl-CoA synthetase: acsA (BURPS1710b_1709), acsA (BURPS1710b_A1939), acsA (BURPS1710b_A2179).
  Propanoyl-CoA + Acetyl-CoA <=> 2-Methylacetoacetyl-CoA. Propanoyl-CoA + Acetyl-CoA <=> CoA + 2-Methylacetoacetyl-CoA (R00927, EC 2.3.1.16). Catalysed by acetyl-CoA acyltransferase: atoB-2, fadA.
  cis-beta-D-Glucosyl-2-hydroxycinnamate <=> cis-2-Hydroxycinnamate. cis-beta-D-Glucosyl-2-hydroxycinnamate + H2O <=> cis-2-Hydroxycinnamate + D-Glucose (R04998, EC 3.2.1.21). Catalysed by beta-glucosidase: BURPS1710b_A0720.
  Acetaldehyde <=> Acetate. Acetaldehyde + NADP+ + H2O <=> Acetate + NADPH + H+ (R00711, EC 1.2.1.-). Catalysed by aldehyde dehydrogenase: acoD (BURPS1710b_0138).
  Malonyl-CoA <=> Dodecanoyl-[acyl-carrier protein]. Malonyl-CoA + Acetyl-CoA <=> Dodecanoyl-[acyl-carrier protein] (R11671). Catalysed by 3-oxoacyl-[acyl-carrier protein] reductase: tsaC (BURPS1710b_1234), BURPS1710b_1388, fabG (BURPS1710b_2905), BURPS1710b_A0256, BURPS1710b_A2464; enoyl-[acyl-carrier protein] reductase I: fabI (BURPS1710b_2636), fabI-1 (BURPS1710b_A2297); [acyl-carrier-protein] S-malonyltransferase: BURPS1710b_1590, fabD.
  Phosphoenolpyruvate + Glycerone <=> Pyruvate + Glycerone phosphate (R01012, EC 2.7.1.121). Catalysed by phosphoenolpyruvate---glycerone phosphotransferase subunit DhaK: BURPS1710b_A1796.
  Pyruvate <=> Phosphoenolpyruvate. ATP + Pyruvate + H2O <=> AMP + Phosphoenolpyruvate + Orthophosphate (R00199, EC 2.7.9.2). Catalysed by pyruvate, water dikinase: ppsA (BURPS1710b_2561).
  Pyruvate <=> Phosphoenolpyruvate. ATP + Pyruvate <=> ADP + Phosphoenolpyruvate (R00200, EC 2.7.1.40). Catalysed by pyruvate kinase: pyk (BURPS1710b_0996), pyk (BURPS1710b_A1638).
  Pyruvate <=> Acetyl-CoA. Pyruvate + CoA + NAD+ <=> Acetyl-CoA + CO2 + NADH + H+ (R00209, EC 1.2.1.104). Catalysed by pyruvate dehydrogenase E1 component: aceE (BURPS1710b_2746), aceE (BURPS1710b_A0783); dihydrolipoyl dehydrogenase: lpdA; pyruvate dehydrogenase E2 component (dihydrolipoyllysine-residue acetyltransferase): aceF (BURPS1710b_2744).
  Oxaloacetate <=> Phosphoenolpyruvate. GTP + Oxaloacetate <=> GDP + Phosphoenolpyruvate + CO2 (R00431, EC 4.1.1.32). Catalysed by phosphoenolpyruvate carboxykinase (GTP): BURPS1710b_1574.
  Oxaloacetate <=> Phosphoenolpyruvate. ITP + Oxaloacetate <=> IDP + Phosphoenolpyruvate + CO2 (R00726, EC 4.1.1.32). Catalysed by phosphoenolpyruvate carboxykinase (GTP): BURPS1710b_1574.
  4-Coumarate <=> 4-Hydroxystyrene. 4-Coumarate <=> 4-Hydroxystyrene + CO2 (R02952, EC 4.1.1.102). Catalysed by flavin prenyltransferase: ubiX.
  Feruloyl-CoA <=> 4-Hydroxy-3-methoxyphenyl-beta-hydroxypropanoyl-CoA. Feruloyl-CoA + H2O <=> 4-Hydroxy-3-methoxyphenyl-beta-hydroxypropanoyl-CoA (R05772, EC 4.1.2.61). Catalysed by feruloyl-CoA hydratase/lyase: ech (BURPS1710b_A2361).
  4-Hydroxy-3-methoxyphenyl-beta-hydroxypropanoyl-CoA <=> 4-Hydroxy-3-methoxy-benzaldehyde. 4-Hydroxy-3-methoxyphenyl-beta-hydroxypropanoyl-CoA <=> 4-Hydroxy-3-methoxy-benzaldehyde + Acetyl-CoA (R05773, EC 4.1.2.61). Catalysed by feruloyl-CoA hydratase/lyase: ech.
  Sinapyl alcohol <=> Syringyl lignin (R03919, EC 1.11.1.21). Catalysed by catalase-peroxidase: katG (BURPS1710b_3366).
  L-Tyrosine <=> 3,4-Dihydroxy-L-phenylalanine. L-Tyrosine + Oxygen <=> 3,4-Dihydroxy-L-phenylalanine + H2O (R00731, EC 1.14.18.1). Catalysed by tyrosinase: BURPS1710b_A0806.
  L-Tyrosine <=> 3-(4-Hydroxyphenyl)pyruvate. L-Tyrosine + 2-Oxoglutarate <=> 3-(4-Hydroxyphenyl)pyruvate + L-Glutamate (R00734, EC 2.6.1.57, 2.6.1.9). Catalysed by histidinol-phosphate aminotransferase: hisC; aromatic-amino-acid transaminase: tyrB2, tyrB, tyrB1.
  Tyramine <=> Dopamine. Tyramine + Oxygen + NADH + H+ <=> Dopamine + NAD+ + H2O (R02383, EC 1.14.18.1). Catalysed by tyrosinase: BURPS1710b_A0806.
  Coniferyl alcohol <=> Guaiacyl lignin (R02596, EC 1.11.1.21). Catalysed by catalase-peroxidase: katG.
  4-Coumaryl alcohol <=> p-Hydroxyphenyl lignin (R04007, EC 1.11.1.21). Catalysed by catalase-peroxidase: katG.
  Dimethylallyl diphosphate <=> tRNA containing 6-isopentenyladenosine. Dimethylallyl diphosphate + tRNA adenine <=> Diphosphate + tRNA containing 6-isopentenyladenosine (R01122, EC 2.5.1.75). Catalysed by tRNA dimethylallyltransferase: miaA (BURPS1710b_3309).
  Dimethylallyl diphosphate <=> 1-Hydroxy-2-methyl-2-butenyl 4-diphosphate. Dimethylallyl diphosphate + 2 Oxidized ferredoxin + H2O <=> 1-Hydroxy-2-methyl-2-butenyl 4-diphosphate + 2 Reduced ferredoxin + 2 H+ (R08210, EC 1.17.7.4). Catalysed by 4-hydroxy-3-methylbut-2-en-1-yl diphosphate reductase: ispH.
  Menaquinone <=> Menaquinol. Menaquinone + H+ + NADH <=> Menaquinol + NAD+ (R02964, EC 1.6.5.2). Catalysed by NAD(P)H dehydrogenase (quinone): BURPS1710b_A1711; NAD(P)H dehydrogenase (quinone): wrbA (BURPS1710b_0022).
  Phenazine-1-carboxylate <=> 1-Hydroxyphenazine. Phenazine-1-carboxylate + NADH + Oxygen + H+ <=> 1-Hydroxyphenazine + NAD+ + CO2 + H2O (R11578, EC 1.14.13.218). Catalysed by 5-methylphenazine-1-carboxylate 1-monooxygenase: BURPS1710b_A1214.
  Isochorismate <=> Salicylate. Isochorismate <=> Salicylate + Pyruvate (R06602, EC 4.2.99.21). Catalysed by isochorismate pyruvate lyase: pchB (BURPS1710b_A2146).
  Phylloquinol <=> Phylloquinone. Phylloquinone + NADH + H+ <=> Phylloquinol + NAD+ (R03816, EC 1.6.5.2). Catalysed by NAD(P)H dehydrogenase (quinone): BURPS1710b_A1711; NAD(P)H dehydrogenase (quinone): wrbA.
  Diacetyl <=> (S)-Acetoin. Diacetyl + NADH + H+ <=> (S)-Acetoin + NAD+ (R09078, EC 1.1.1.304). Catalysed by meso-butanediol dehydrogenase / (S,S)-butanediol dehydrogenase / diacetyl reductase: BURPS1710b_0276.
  L-Valine <=> 3-Methyl-2-oxobutanoic acid. L-Valine + Pyruvate <=> 3-Methyl-2-oxobutanoic acid + L-Alanine (R01215, EC 2.6.1.66). Catalysed by alanine-synthesizing transaminase: BURPS1710b_2397.
  2-Oxoglutarate <=> Succinyl-CoA. 2-Oxoglutarate + CoA + NAD+ <=> Succinyl-CoA + CO2 + NADH + H+ (R08549, EC 1.2.1.105). Catalysed by 2-oxoglutarate dehydrogenase E1 component: sucA (BURPS1710b_1924); dihydrolipoyl dehydrogenase: lpdA; 2-oxoglutarate dehydrogenase E2 component (dihydrolipoamide succinyltransferase): sucB (BURPS1710b_1925).
  L-Glutamate <=> 2-Oxoglutarate. 2 L-Glutamate + NADP+ <=> L-Glutamine + 2-Oxoglutarate + NADPH + H+ (R00114, EC 1.4.1.13). Catalysed by glutamate synthase (NADPH) large chain: gltB (BURPS1710b_3718); glutamate synthase (NADPH) small chain: BURPS1710b_3716.
  L-Glutamate <=> L-Glutamyl 5-phosphate. ATP + L-Glutamate <=> ADP + L-Glutamyl 5-phosphate (R00239, EC 2.7.2.11). Catalysed by glutamate 5-kinase: proB (BURPS1710b_3521).
  L-Glutamate <=> N-Acetyl-L-glutamate. Acetyl-CoA + L-Glutamate <=> CoA + N-Acetyl-L-glutamate (R00259, EC 2.3.1.1). Catalysed by glutamate N-acetyltransferase / amino-acid N-acetyltransferase: argJ (BURPS1710b_3534); amino-acid N-acetyltransferase: argA (BURPS1710b_2777).
  N-Acetyl-L-glutamate <=> N-Acetyl-L-glutamate 5-phosphate. ATP + N-Acetyl-L-glutamate <=> ADP + N-Acetyl-L-glutamate 5-phosphate (R02649, EC 2.7.2.8). Catalysed by acetylglutamate kinase: argB (BURPS1710b_0380).
  L-Glutamate + L-Aspartate 4-semialdehyde <=> 2-Oxoglutarate + L-2,4-Diaminobutanoate (R06977, EC 2.6.1.76). Catalysed by diaminobutyrate-2-oxoglutarate transaminase: rhbA (BURPS1710b_0696), BURPS1710b_A0697.
  Uroporphyrinogen I <=> Coproporphyrinogen I. Uroporphyrinogen I <=> Coproporphyrinogen I + 4 CO2 (R04972, EC 4.1.1.37). Catalysed by uroporphyrinogen decarboxylase: hemE.
  Coproporphyrinogen III <=> Coproporphyrin III. Coproporphyrinogen III + 3 Oxygen <=> Coproporphyrin III + 3 Hydrogen peroxide (R04178, EC 1.3.3.15). Catalysed by protoporphyrinogen/coproporphyrinogen III oxidase: BURPS1710b_A0283.
  Protoporphyrin <=> Magnesium protoporphyrin. ATP + Protoporphyrin + Magnesium cation + H2O <=> ADP + Orthophosphate + Magnesium protoporphyrin + 2 H+ (R03877, EC 6.6.1.1). Catalysed by magnesium chelatase subunit I: BURPS1710b_2101.
  Heme <=> Heme O. Heme + H2O + trans,trans-Farnesyl diphosphate <=> Heme O + Diphosphate (R07411, EC 2.5.1.141). Catalysed by heme o synthase: cyoE (BURPS1710b_0682).
  Heme O <=> Heme A. Heme O + H2O + 2 Acceptor <=> Heme A + 2 Reduced acceptor (R07412, EC 1.17.99.9). Catalysed by heme a synthase: ctaA (BURPS1710b_0681).
  Heme <=> Biliverdin-IX-delta. Heme + 3 Reduced acceptor + 3 Oxygen <=> Biliverdin-IX-delta + CO + Fe2+ + 3 Acceptor + 3 H2O (R11816, EC 1.14.99.58). Catalysed by heme oxygenase (biliverdin-IX-beta and delta-forming): BURPS1710b_0049.
  3-Phospho-D-glycerate <=> 3-Phospho-D-glyceroyl phosphate. ATP + 3-Phospho-D-glycerate <=> ADP + 3-Phospho-D-glyceroyl phosphate (R01512, EC 2.7.2.3). Catalysed by phosphoglycerate kinase: pgk (BURPS1710b_0995).
  3-Phospho-D-glycerate <=> 3-Phosphonooxypyruvate. 3-Phospho-D-glycerate + NAD+ <=> 3-Phosphonooxypyruvate + NADH + H+ (R01513, EC 1.1.1.95). Catalysed by D-3-phosphoglycerate dehydrogenase / 2-oxoglutarate reductase: serA1 (BURPS1710b_0341), BURPS1710b_1481.
  L-Serine <=> Pyruvate. L-Serine <=> Pyruvate + Ammonia (R00220, EC 4.3.1.17, 4.3.1.19). Catalysed by L-serine dehydratase: sdaA (BURPS1710b_0131), sdaA (BURPS1710b_A0396); threonine dehydratase: ilvA (BURPS1710b_0840), tdcB (BURPS1710b_2515), ilvA (BURPS1710b_A0284).
  L-Serine <=> O-Phospho-L-serine. O-Phospho-L-serine + H2O <=> L-Serine + Orthophosphate (R00582, EC 3.1.3.3). Catalysed by phosphoserine phosphatase: serB (BURPS1710b_2322).
  O-Phospho-L-serine <=> 3-Phosphonooxypyruvate. O-Phospho-L-serine + 2-Oxoglutarate <=> 3-Phosphonooxypyruvate + L-Glutamate (R04173, EC 2.6.1.52). Catalysed by phosphoserine aminotransferase: serC-2 (BURPS1710b_2651), serC (BURPS1710b_2998).
  L-Cystathionine <=> L-Homocysteine. L-Cystathionine + H2O <=> L-Homocysteine + Ammonia + Pyruvate (R01286, EC 4.4.1.13). Catalysed by cysteine-S-conjugate beta-lyase: metC (BURPS1710b_2323).
  L-Homocysteine <=> L-Methionine. 5-Methyltetrahydrofolate + L-Homocysteine <=> Tetrahydrofolate + L-Methionine (R00946, EC 2.1.1.13). Catalysed by 5-methyltetrahydrofolate--homocysteine methyltransferase: metH (BURPS1710b_0594), BURPS1710b_0595.
  2-(2'-Methylthio)ethylmalic acid <=> 3-(2'-Methylthio)ethylmalic acid (R08620, EC 4.2.1.170). Catalysed by 3-isopropylmalate/(R)-2-methylmalate dehydratase large subunit: leuC.
  2-Oxo-5-methylthiopentanoic acid <=> Homomethionine. 2-Oxo-5-methylthiopentanoic acid + L-Amino acid <=> Homomethionine + 2-Oxo acid (R08622, EC 2.6.1.-). Catalysed by branched-chain amino acid aminotransferase: ilvE.
  L-Homocysteine <=> L-Methionine. 5-Methyltetrahydropteroyltri-L-glutamate + L-Homocysteine <=> Tetrahydropteroyltri-L-glutamate + L-Methionine (R04405, EC 2.1.1.14). Catalysed by 5-methyltetrahydropteroyltriglutamate--homocysteine methyltransferase: metE (BURPS1710b_3029).
  D-Glycerate <=> 2-Phospho-D-glycerate. D-Glycerate + ATP <=> 2-Phospho-D-glycerate + ADP (R08572, EC 2.7.1.165). Catalysed by glycerate 2-kinase: glxK (BURPS1710b_2484), glxK (BURPS1710b_A1637).
  2-Phospho-D-glycerate <=> Phosphoenolpyruvate. 2-Phospho-D-glycerate <=> Phosphoenolpyruvate + H2O (R00658, EC 4.2.1.11). Catalysed by enolase 1/2/3: eno (BURPS1710b_2711).
  2-Phospho-D-glycerate <=> 3-Phospho-D-glycerate (R01518, EC 5.4.2.11). Catalysed by 2,3-bisphosphoglycerate-dependent phosphoglycerate mutase: gpmA (BURPS1710b_0662); 2,3-bisphosphoglycerate-dependent phosphoglycerate mutase: gpmB (BURPS1710b_3410).
  Ammonia <=> Carbamoyl phosphate. ATP + Ammonia + HCO3- <=> ADP + Carbamoyl phosphate + H2O (R00150, EC 2.7.2.2). Catalysed by carbamate kinase: arcC (BURPS1710b_2126).
  Ammonia <=> L-Glutamine. L-Glutamine + H2O <=> L-Glutamate + Ammonia (R00256, EC 3.5.1.2, 6.3.5.5). Catalysed by glutaminase: glsA (BURPS1710b_A2189); carbamoyl-phosphate synthase large subunit: carB; carbamoyl-phosphate synthase small subunit: carA.
  L-Proline <=> (S)-1-Pyrroline-5-carboxylate. L-Proline + NAD+ <=> (S)-1-Pyrroline-5-carboxylate + NADH + H+ (R01248, EC 1.5.1.2). Catalysed by pyrroline-5-carboxylate reductase: proC (BURPS1710b_3347).
  L-Proline <=> (S)-1-Pyrroline-5-carboxylate. L-Proline + NADP+ <=> (S)-1-Pyrroline-5-carboxylate + NADPH + H+ (R01251, EC 1.5.1.2). Catalysed by pyrroline-5-carboxylate reductase: proC.
  L-Proline <=> (S)-1-Pyrroline-5-carboxylate. L-Proline + Quinone <=> (S)-1-Pyrroline-5-carboxylate + Hydroquinone (R01253, EC 1.5.5.2). Catalysed by RHH-type transcriptional regulator, proline utilization regulon repressor / proline dehydrogenase / delta 1-pyrroline-5-carboxylate dehydrogenase: putA (BURPS1710b_0166).
  ATP + Glycerol <=> ADP + sn-Glycerol 3-phosphate (R00847, EC 2.7.1.30). Catalysed by glycerol kinase: glpK (BURPS1710b_0906).
  Links 1-Acylglycerol and Glycerol. 1-Acylglycerol + H2O <=> Glycerol + Fatty acid (R01351, EC 3.1.1.23). Catalysed by acylglycerol lipase: BURPS1710b_2981.
  Links D-Glyceraldehyde and D-Glycerate. D-Glyceraldehyde + NAD+ + H2O <=> D-Glycerate + NADH + H+ (R01752, EC 1.2.1.3). Catalysed by aldehyde dehydrogenase (NAD+): BURPS1710b_1235, aldA.
  Links Triacylglycerol and 1,2-Diacyl-sn-glycerol. Triacylglycerol + H2O <=> 1,2-Diacyl-sn-glycerol + Fatty acid (R02250, EC 3.1.1.3). Catalysed by triacylglycerol lipase: lipA1 (BURPS1710b_A0820), BURPS1710b_A1467.
  CDP-diacylglycerol <=> Phosphatidylserine. CDP-diacylglycerol + L-Serine <=> CMP + Phosphatidylserine (R01800, EC 2.7.8.8). Catalysed by CDP-diacylglycerol---serine O-phosphatidyltransferase: pssA (BURPS1710b_1423).
  Phosphatidylserine <=> Phosphatidylethanolamine. Phosphatidylserine <=> Phosphatidylethanolamine + CO2 (R02055, EC 4.1.1.65). Catalysed by phosphatidylserine decarboxylase: BURPS1710b_1422, BURPS1710b_A1394.
  Phosphatidate <=> CDP-diacylglycerol. CTP + Phosphatidate <=> Diphosphate + CDP-diacylglycerol (R01799, EC 2.7.7.41). Catalysed by phosphatidate cytidylyltransferase: cdsA (BURPS1710b_2578).
  Phosphatidate <=> 1-Acyl-sn-glycerol 3-phosphate. Phosphatidate + CoA <=> 1-Acyl-sn-glycerol 3-phosphate + Acyl-CoA (R02241, EC 2.3.1.51). Catalysed by 1-acyl-sn-glycerol-3-phosphate acyltransferase: nlaB (BURPS1710b_0878), plsC (BURPS1710b_3165).
  Phosphatidylcholine <=> 1,2-Diacyl-sn-glycerol. Phosphatidylcholine + H2O <=> 1,2-Diacyl-sn-glycerol + Choline phosphate (R01312, EC 3.1.4.3). Catalysed by phospholipase C: BURPS1710b_0549, BURPS1710b_1966, plcN (BURPS1710b_2865), BURPS1710b_A0331, plcN (BURPS1710b_A1577), acpA (BURPS1710b_A2344).
  1,2-Diacyl-sn-glycerol <=> Phosphatidate. ATP + 1,2-Diacyl-sn-glycerol <=> ADP + Phosphatidate (R02240, EC 2.7.1.107). Catalysed by diacylglycerol kinase (ATP): BURPS1710b_1411.
